AGORA2 Ralstonia pickettii 12D: Fatty acid oxidation
Organism: Ralstonia pickettii 12D
9 reactions and 14 genes.

1. acetyl-CoA C-acyltransferase (butanoyl-CoA) (r) (ACACT2r), EC 2.3.1.16
   Acetyl-CoA + Butanoyl-CoA <-> 3-Oxohexanoyl-CoA + CoA  (cytosol)
   Genes: (RPIC12D_RS07970 or RPIC12D_RS00660 or RPIC12D_RS07455 or RPIC12D_RS01815 or RPIC12D_RS02145 or RPIC12D_RS07945 or RPIC12D_RS19275) or (RPIC12D_RS07970 or RPIC12D_RS10395 or RPIC12D_RS01815 or RPIC12D_RS02145 or RPIC12D_RS07945 or RPIC12D_RS19275)
   MetaNetX MNXR343

2. acetyl-CoA C-acyltransferase (hexanoyl-CoA) (r) (ACACT3r), EC 2.3.1.16
   Acetyl-CoA + Hexanoyl-CoA (n-C6:0CoA) <-> 3-Oxooctanoyl-CoA + CoA  (cytosol)
   Genes: RPIC12D_RS01815 or RPIC12D_RS07455 or RPIC12D_RS00660 or RPIC12D_RS07970 or RPIC12D_RS19275 or RPIC12D_RS07945 or RPIC12D_RS02145
   MetaNetX MNXR344

3. acetyl-CoA C-acyltransferase (octanoyl-CoA) (r) (ACACT4r), EC 2.3.1.16
   Acetyl-CoA + Octanoyl-CoA (n-C8:0CoA) <-> 3-Oxodecanoyl-CoA + CoA  (cytosol)
   Genes: RPIC12D_RS07945 or RPIC12D_RS19275 or RPIC12D_RS02145 or RPIC12D_RS01815 or RPIC12D_RS07455 or RPIC12D_RS07970 or RPIC12D_RS00660
   MetaNetX MNXR345

4. acetyl-CoA C-acyltransferase (decanoyl-CoA) (r) (ACACT5r), EC 2.3.1.16
   Acetyl-CoA + Decanoyl-CoA (n-C10:0CoA) <-> 3-Oxododecanoyl-CoA + CoA  (cytosol)
   Genes: RPIC12D_RS07455 or RPIC12D_RS01815 or RPIC12D_RS07970 or RPIC12D_RS00660 or RPIC12D_RS07945 or RPIC12D_RS19275 or RPIC12D_RS02145
   MetaNetX MNXR346

5. acetyl-CoA C-acyltransferase (dodecanoyl-CoA) (r) (ACACT6r), EC 2.3.1.16
   Acetyl-CoA + Dodecanoyl-CoA (n-C12:0CoA) <-> 3-Oxotetradecanoyl-CoA + CoA  (cytosol)
   Genes: RPIC12D_RS01815 or RPIC12D_RS07455 or RPIC12D_RS00660 or RPIC12D_RS07970 or RPIC12D_RS19275 or RPIC12D_RS07945 or RPIC12D_RS02145
   MetaNetX MNXR347

6. acetyl-CoA C-acyltransferase (tetradecanoyl-CoA) (r) (ACACT7r), EC 2.3.1.16
   Acetyl-CoA + Tetradecanoyl-CoA (n-C14:0CoA) <-> 3-oxopalmitoyl-CoA(4-) + CoA  (cytosol)
   Genes: RPIC12D_RS02145 or RPIC12D_RS19275 or RPIC12D_RS07945 or RPIC12D_RS00660 or RPIC12D_RS07970 or RPIC12D_RS07455 or RPIC12D_RS01815
   MetaNetX MNXR348

7. Acetyl Coenzyme A Carboxylase (ACCOAC), EC 6.4.1.2
   Acetyl-CoA + ATP + Bicarbonate -> ADP + H+ + Malonyl-CoA + phosphate  (cytosol)
   Genes: RPIC12D_RS10175
   Rhea 11311; KEGG R00742; MetaNetX MNXR95219

8. Malonyl Coenzyme A-Acp Transacylase (MCOATA), EC 2.3.1.85
   acyl carrier protein + Malonyl-CoA <-> CoA + Malonyl-[acyl-carrier protein]  (cytosol)
   Genes: RPIC12D_RS19370 or RPIC12D_RS04905
   MetaNetX MNXR35619

9. Acetyl Coenzyme A Acp Transacylase (ACOATA), EC 2.3.1.38
   acyl carrier protein + Acetyl-CoA <-> Acetyl-ACP + CoA  (cytosol)
   Genes: (RPIC12D_RS04900 or RPIC12D_RS18205) and RPIC12D_RS04920
   MetaNetX MNXR35617

Genes: RPIC12D_RS07970, RPIC12D_RS00660, RPIC12D_RS07455, RPIC12D_RS01815, RPIC12D_RS02145, RPIC12D_RS07945, RPIC12D_RS19275, RPIC12D_RS10395, RPIC12D_RS10175, RPIC12D_RS04900, RPIC12D_RS18205, RPIC12D_RS04920, RPIC12D_RS19370, RPIC12D_RS04905